One subsystem of ModelinRefCondition_mgdg184_6_9_12_15_c (bgoli/cbmpy-dev), a genome-scale metabolic model of an organism or community that the file does not name: 3 reactions.
The model file names no subsystems; reactions are grouped by the subsystem or pathway that their identifiers have in BiGG, VMH, KEGG or MetaCyc, so a group may be only a fragment of its pathway.

1. methylglyoxal synthase, EC 4.2.3.3
   Dihydroxyacetone phosphate -> Phosphate + Methylglyoxal  (cytosol)

2. lactoylglutathione lyase, EC 4.4.1.5
   Reduced glutathione + Methylglyoxal <-> (R)-S-Lactoylglutathione  (cytosol)

3. hydroxyacylglutathione hydrolase, EC 3.1.2.6
   H2O + (R)-S-Lactoylglutathione -> H+ + Reduced glutathione + D-Lactate  (cytosol)

Subsystem: Methylglyoxal Metabolism